2702.336 (emmamglass/bacterialvaginosis_interactions): Pyruvate metabolism
Organism: Gardnerella vaginalis
4 reactions and 4 genes.
The model file names no subsystems; reactions are grouped by the subsystem or pathway that their identifiers have in BiGG, VMH, KEGG or MetaCyc, so a group may be only a fragment of its pathway.
Gene identifiers with a prefix, such as gva:HMPREF0424_0886, appear to be sequence matches in KEGG and can belong to other species.

reaction | equation | compartment | EC | gene rule | PMID
Pyruvate Formate Lyase | Pyruvate + CoA ⇌ Acetyl-CoA + Formate | cytosol | 2.3.1.54 | gva:HMPREF0424_0886 | -
NTP:pyruvate O2-phosphotransferase | NTP + Pyruvate ⇌ NDP + Phosphoenolpyruvate + H+ | cytosol | 2.7.1.40 | gva:HMPREF0424_0607 | -
Phosphoenolpyruvate Carboxylase | H2O + CO2 + Phosphoenolpyruvate ⇌ Phosphate + Oxaloacetate + H+ | cytosol | 4.1.1.31 | gva:HMPREF0424_0018 | -
Glyoxalase Ii | (R)-S-Lactoylglutathione + H2O ⇌ GSH + D-Lactate + H+ | cytosol | 3.1.2.6 | hde:HDEF_2129 | -